simmer_model (WalhoutLab/eFPA): Transport (part 4 of 4)
Organism: Saccharomyces cerevisiae S288C
1080 reactions and 214 genes.
The model file names no subsystems; reactions are grouped by the subsystem or pathway that their identifiers have in BiGG, VMH, KEGG or MetaCyc, so a group may be only a fragment of its pathway.

- diglyceride (1-16:0, 2-16:1) [c 10] ⇌ diglyceride (1-16:0, 2-16:1) [c 03]. r_3672, no gene assigned.
- diglyceride (1-16:1, 2-16:1) [c 13] ⇌ diglyceride (1-16:1, 2-16:1) [c 03]. r_3641, no gene assigned.
- diglyceride (1-16:1, 2-16:1) [c 03] ⇌ diglyceride (1-16:1, 2-16:1) [c 05]. r_3555, no gene assigned.
- diglyceride (1-16:1, 2-16:1) [c 03] ⇌ diglyceride (1-16:1, 2-16:1) [c 09]. r_3589, no gene assigned.
- diglyceride (1-16:1, 2-16:1) [c 10] ⇌ diglyceride (1-16:1, 2-16:1) [c 03]. r_3673, no gene assigned.
- diglyceride (1-18:0, 2-16:1) [c 13] ⇌ diglyceride (1-18:0, 2-16:1) [c 03]. r_3642, no gene assigned.
- diglyceride (1-18:0, 2-16:1) [c 03] ⇌ diglyceride (1-18:0, 2-16:1) [c 05]. r_3556, no gene assigned.
- diglyceride (1-18:0, 2-16:1) [c 03] ⇌ diglyceride (1-18:0, 2-16:1) [c 09]. r_3590, no gene assigned.
- diglyceride (1-18:0, 2-16:1) [c 10] ⇌ diglyceride (1-18:0, 2-16:1) [c 03]. r_3674, no gene assigned.
- diglyceride (1-18:1, 2-16:1) [c 13] ⇌ diglyceride (1-18:1, 2-16:1) [c 03]. r_3643, no gene assigned.
- diglyceride (1-18:1, 2-16:1) [c 03] ⇌ diglyceride (1-18:1, 2-16:1) [c 05]. r_3557, no gene assigned.
- diglyceride (1-18:1, 2-16:1) [c 03] ⇌ diglyceride (1-18:1, 2-16:1) [c 09]. r_3591, no gene assigned.
- diglyceride (1-18:1, 2-16:1) [c 10] ⇌ diglyceride (1-18:1, 2-16:1) [c 03]. r_3675, no gene assigned.
- diglyceride (1-16:0, 2-18:1) [c 13] ⇌ diglyceride (1-16:0, 2-18:1) [c 03]. r_3644, no gene assigned.
- diglyceride (1-16:0, 2-18:1) [c 03] ⇌ diglyceride (1-16:0, 2-18:1) [c 05]. r_3558, no gene assigned.
- diglyceride (1-16:0, 2-18:1) [c 03] ⇌ diglyceride (1-16:0, 2-18:1) [c 09]. r_3592, no gene assigned.
- diglyceride (1-16:0, 2-18:1) [c 10] ⇌ diglyceride (1-16:0, 2-18:1) [c 03]. r_3676, no gene assigned.
- diglyceride (1-16:1, 2-18:1) [c 13] ⇌ diglyceride (1-16:1, 2-18:1) [c 03]. r_3645, no gene assigned.
- diglyceride (1-16:1, 2-18:1) [c 03] ⇌ diglyceride (1-16:1, 2-18:1) [c 05]. r_3559, no gene assigned.
- diglyceride (1-16:1, 2-18:1) [c 03] ⇌ diglyceride (1-16:1, 2-18:1) [c 09]. r_3593, no gene assigned.
- diglyceride (1-16:1, 2-18:1) [c 10] ⇌ diglyceride (1-16:1, 2-18:1) [c 03]. r_3677, no gene assigned.
- diglyceride (1-18:0, 2-18:1) [c 13] ⇌ diglyceride (1-18:0, 2-18:1) [c 03]. r_3646, no gene assigned.
- diglyceride (1-18:0, 2-18:1) [c 03] ⇌ diglyceride (1-18:0, 2-18:1) [c 05]. r_3560, no gene assigned.
- diglyceride (1-18:0, 2-18:1) [c 03] ⇌ diglyceride (1-18:0, 2-18:1) [c 09]. r_3594, no gene assigned.
- diglyceride (1-18:1, 2-18:1) [c 13] ⇌ diglyceride (1-18:1, 2-18:1) [c 03]. r_3647, no gene assigned.
- diglyceride (1-18:1, 2-18:1) [c 03] ⇌ diglyceride (1-18:1, 2-18:1) [c 05]. r_3561, no gene assigned.
- diglyceride (1-18:1, 2-18:1) [c 03] ⇌ diglyceride (1-18:1, 2-18:1) [c 09]. r_3595, no gene assigned.
- H2O [c 03] ⇌ H2O [c 16]. r_3648, no gene assigned.
- phosphate [c 03] ⇌ phosphate [c 16]. r_3649, no gene assigned.
- H+ [c 03] ⇌ H+ [c 16]. r_3650, no gene assigned.
- ATP [c 03] ⇌ ATP [c 16]. r_3651, no gene assigned.
- ADP [c 03] ⇌ ADP [c 16]. r_3652, no gene assigned.
- CO2 [c 03] ⇌ CO2 [c 16]. r_3653, no gene assigned.
- 1-phosphatidyl-1D-myo-inositol 3,5-bisphosphate (1-16:0, 2-16:1) [c 16] ⇌ 1-phosphatidyl-1D-myo-inositol 3,5-bisphosphate (1-16:0, 2-16:1) [c 03]. r_3654, no gene assigned.
- 1-phosphatidyl-1D-myo-inositol 3,5-bisphosphate (1-16:1, 2-16:1) [c 16] ⇌ 1-phosphatidyl-1D-myo-inositol 3,5-bisphosphate (1-16:1, 2-16:1) [c 03]. r_3655, no gene assigned.
- 1-phosphatidyl-1D-myo-inositol 3,5-bisphosphate (1-18:0, 2-16:1) [c 16] ⇌ 1-phosphatidyl-1D-myo-inositol 3,5-bisphosphate (1-18:0, 2-16:1) [c 03]. r_3656, no gene assigned.
- 1-phosphatidyl-1D-myo-inositol 3,5-bisphosphate (1-18:1, 2-16:1) [c 16] ⇌ 1-phosphatidyl-1D-myo-inositol 3,5-bisphosphate (1-18:1, 2-16:1) [c 03]. r_3657, no gene assigned.
- 1-phosphatidyl-1D-myo-inositol 3,5-bisphosphate (1-16:0, 2-18:1) [c 16] ⇌ 1-phosphatidyl-1D-myo-inositol 3,5-bisphosphate (1-16:0, 2-18:1) [c 03]. r_3658, no gene assigned.
- 1-phosphatidyl-1D-myo-inositol 3,5-bisphosphate (1-16:1, 2-18:1) [c 16] ⇌ 1-phosphatidyl-1D-myo-inositol 3,5-bisphosphate (1-16:1, 2-18:1) [c 03]. r_3659, no gene assigned.
- 1-phosphatidyl-1D-myo-inositol 3,5-bisphosphate (1-18:0, 2-18:1) [c 16] ⇌ 1-phosphatidyl-1D-myo-inositol 3,5-bisphosphate (1-18:0, 2-18:1) [c 03]. r_3660, no gene assigned.
- 1-phosphatidyl-1D-myo-inositol 3,5-bisphosphate (1-18:1, 2-18:1) [c 16] ⇌ 1-phosphatidyl-1D-myo-inositol 3,5-bisphosphate (1-18:1, 2-18:1) [c 03]. r_3661, no gene assigned.
- H2O [c 03] ⇌ H2O [Golgi membrane] [c 08]. r_3662, no gene assigned.
- phosphate [c 03] ⇌ phosphate [Golgi membrane] [c 08]. r_3663, no gene assigned.
- H+ [c 03] ⇌ H+ [Golgi membrane] [c 08]. r_3664, no gene assigned.
- CO2 [c 03] ⇌ carbon dioxide [Golgi membrane] [c 08]. r_3665, no gene assigned.
- ATP [c 03] ⇌ ATP [Golgi membrane] [c 08]. r_3666, no gene assigned.
- ADP [c 03] ⇌ ADP [Golgi membrane] [c 08]. r_3667, no gene assigned.
- H2O [c 03] ⇌ H2O [c 10]. r_3668, no gene assigned.
- CO2 [c 03] ⇌ CO2 [c 10]. r_3669, no gene assigned.
- palmitoleoyl-CoA [c 03] ⇌ palmitoleoyl-CoA [c 10]. r_3670, no gene assigned.
- oleoyl-CoA [c 03] ⇌ oleoyl-CoA [c 10]. r_3671, no gene assigned.
- CoA [c 10] ⇌ CoA [c 03]. r_3680, no gene assigned.
- triglyceride (1-16:0, 2-16:1, 3-16:0) [c 05] ⇌ triglyceride (1-16:0, 2-16:1, 3-16:0) [c 09]. r_3685, no gene assigned.
- triglyceride (1-16:0, 2-16:1, 3-16:1) [c 05] ⇌ triglyceride (1-16:0, 2-16:1, 3-16:1) [c 09]. r_3686, no gene assigned.
- triglyceride (1-16:0, 2-16:1, 3-18:0) [c 05] ⇌ triglyceride (1-16:0, 2-16:1, 3-18:0) [c 09]. r_3687, no gene assigned.
- triglyceride (1-16:0, 2-16:1, 3-18:1) [c 05] ⇌ triglyceride (1-16:0, 2-16:1, 3-18:1) [c 09]. r_3688, no gene assigned.
- triglyceride (1-16:1, 2-16:1, 3-16:0) [c 05] ⇌ triglyceride (1-16:1, 2-16:1, 3-16:0) [c 09]. r_3689, no gene assigned.
- triglyceride (1-16:1, 2-16:1, 3-16:1) [c 05] ⇌ triglyceride (1-16:1, 2-16:1, 3-16:1) [c 09]. r_3690, no gene assigned.
- triglyceride (1-16:1, 2-16:1, 3-18:0) [c 05] ⇌ triglyceride (1-16:1, 2-16:1, 3-18:0) [c 09]. r_3691, no gene assigned.
- triglyceride (1-16:1, 2-16:1, 3-18:1) [c 05] ⇌ triglyceride (1-16:1, 2-16:1, 3-18:1) [c 09]. r_3692, no gene assigned.
- triglyceride (1-18:0, 2-16:1, 3-16:0) [c 05] ⇌ triglyceride (1-18:0, 2-16:1, 3-16:0) [c 09]. r_3693, no gene assigned.
- triglyceride (1-18:0, 2-16:1, 3-16:1) [c 05] ⇌ triglyceride (1-18:0, 2-16:1, 3-16:1) [c 09]. r_3694, no gene assigned.
- triglyceride (1-18:0, 2-16:1, 3-18:0) [c 05] ⇌ triglyceride (1-18:0, 2-16:1, 3-18:0) [c 09]. r_3695, no gene assigned.
- triglyceride (1-18:0, 2-16:1, 3-18:1) [c 05] ⇌ triglyceride (1-18:0, 2-16:1, 3-18:1) [c 09]. r_3696, no gene assigned.
- triglyceride (1-18:1, 2-16:1, 3-16:0) [c 05] ⇌ triglyceride (1-18:1, 2-16:1, 3-16:0) [c 09]. r_3697, no gene assigned.
- triglyceride (1-18:1, 2-16:1, 3-16:1) [c 05] ⇌ triglyceride (1-18:1, 2-16:1, 3-16:1) [c 09]. r_3698, no gene assigned.
- triglyceride (1-18:1, 2-16:1, 3-18:0) [c 05] ⇌ triglyceride (1-18:1, 2-16:1, 3-18:0) [c 09]. r_3699, no gene assigned.
- triglyceride (1-18:1, 2-16:1, 3-18:1) [c 05] ⇌ triglyceride (1-18:1, 2-16:1, 3-18:1) [c 09]. r_3700, no gene assigned.
- triglyceride (1-16:0, 2-18:1, 3-16:0) [c 05] ⇌ triglyceride (1-16:0, 2-18:1, 3-16:0) [c 09]. r_3701, no gene assigned.
- triglyceride (1-16:0, 2-18:1, 3-16:1) [c 05] ⇌ triglyceride (1-16:0, 2-18:1, 3-16:1) [c 09]. r_3702, no gene assigned.
- triglyceride (1-16:0, 2-18:1, 3-18:0) [c 05] ⇌ triglyceride (1-16:0, 2-18:1, 3-18:0) [c 09]. r_3703, no gene assigned.
- triglyceride (1-16:0, 2-18:1, 3-18:1) [c 05] ⇌ triglyceride (1-16:0, 2-18:1, 3-18:1) [c 09]. r_3704, no gene assigned.
- triglyceride (1-16:1, 2-18:1, 3-16:0) [c 05] ⇌ triglyceride (1-16:1, 2-18:1, 3-16:0) [c 09]. r_3705, no gene assigned.
- triglyceride (1-16:1, 2-18:1, 3-16:1) [c 05] ⇌ triglyceride (1-16:1, 2-18:1, 3-16:1) [c 09]. r_3706, no gene assigned.
- triglyceride (1-16:1, 2-18:1, 3-18:0) [c 05] ⇌ triglyceride (1-16:1, 2-18:1, 3-18:0) [c 09]. r_3707, no gene assigned.
- triglyceride (1-16:1, 2-18:1, 3-18:1) [c 05] ⇌ triglyceride (1-16:1, 2-18:1, 3-18:1) [c 09]. r_3708, no gene assigned.
- triglyceride (1-18:0, 2-18:1, 3-16:0) [c 05] ⇌ triglyceride (1-18:0, 2-18:1, 3-16:0) [c 09]. r_3709, no gene assigned.
- triglyceride (1-18:0, 2-18:1, 3-16:1) [c 05] ⇌ triglyceride (1-18:0, 2-18:1, 3-16:1) [c 09]. r_3710, no gene assigned.
- triglyceride (1-18:0, 2-18:1, 3-18:0) [c 05] ⇌ triglyceride (1-18:0, 2-18:1, 3-18:0) [c 09]. r_3711, no gene assigned.
- triglyceride (1-18:0, 2-18:1, 3-18:1) [c 05] ⇌ triglyceride (1-18:0, 2-18:1, 3-18:1) [c 09]. r_3712, no gene assigned.
- triglyceride (1-18:1, 2-18:1, 3-16:0) [c 05] ⇌ triglyceride (1-18:1, 2-18:1, 3-16:0) [c 09]. r_3713, no gene assigned.
- triglyceride (1-18:1, 2-18:1, 3-16:1) [c 05] ⇌ triglyceride (1-18:1, 2-18:1, 3-16:1) [c 09]. r_3714, no gene assigned.
- triglyceride (1-18:1, 2-18:1, 3-18:0) [c 05] ⇌ triglyceride (1-18:1, 2-18:1, 3-18:0) [c 09]. r_3715, no gene assigned.
- triglyceride (1-18:1, 2-18:1, 3-18:1) [c 05] ⇌ triglyceride (1-18:1, 2-18:1, 3-18:1) [c 09]. r_3716, no gene assigned.
- ergosteryl palmitoleate [c 05] ⇌ ergosteryl palmitoleate [c 09]. r_3721, no gene assigned.
- ergosteryl oleate [c 05] ⇌ ergosteryl oleate [c 09]. r_3722, no gene assigned.
- episteryl palmitoleate [c 05] ⇌ episteryl palmitoleate [c 09]. r_3723, no gene assigned.
- episteryl oleate [c 05] ⇌ episteryl oleate [c 09]. r_3724, no gene assigned.
- fecosteryl palmitoleate [c 05] ⇌ fecosteryl palmitoleate [c 09]. r_3725, no gene assigned.
- fecosteryl oleate [c 05] ⇌ fecosteryl oleate [c 09]. r_3726, no gene assigned.
- lanosteryl palmitoleate [c 05] ⇌ lanosteryl palmitoleate [c 09]. r_3727, no gene assigned.
- lanosteryl oleate [c 05] ⇌ lanosteryl oleate [c 09]. r_3728, no gene assigned.
- zymosteryl palmitoleate [c 05] ⇌ zymosteryl palmitoleate [c 09]. r_3729, no gene assigned.
- zymosteryl oleate [c 05] ⇌ zymosteryl oleate [c 09]. r_3730, no gene assigned.
- phosphatidylcholine (1-16:0, 2-16:1) [c 05] ⇌ phosphatidylcholine (1-16:0, 2-16:1) [c 09]. r_3731, no gene assigned.
- phosphatidylcholine (1-16:1, 2-16:1) [c 05] ⇌ phosphatidylcholine (1-16:1, 2-16:1) [c 09]. r_3732, no gene assigned.
- phosphatidylcholine (1-18:0, 2-16:1) [c 05] ⇌ phosphatidylcholine (1-18:0, 2-16:1) [c 09]. r_3733, no gene assigned.
- phosphatidylcholine (1-18:1, 2-16:1) [c 05] ⇌ phosphatidylcholine (1-18:1, 2-16:1) [c 09]. r_3734, no gene assigned.
- phosphatidylcholine (1-16:0, 2-18:1) [c 05] ⇌ phosphatidylcholine (1-16:0, 2-18:1) [c 09]. r_3735, no gene assigned.
- phosphatidylcholine (1-16:1, 2-18:1) [c 05] ⇌ phosphatidylcholine (1-16:1, 2-18:1) [c 09]. r_3736, no gene assigned.
- phosphatidylcholine (1-18:0, 2-18:1) [c 05] ⇌ phosphatidylcholine (1-18:0, 2-18:1) [c 09]. r_3737, no gene assigned.
- phosphatidylcholine (1-18:1, 2-18:1) [c 05] ⇌ phosphatidylcholine (1-18:1, 2-18:1) [c 09]. r_3738, no gene assigned.
- 1-acylglycerophosphocholine (16:0) [c 05] ⇌ 1-acylglycerophosphocholine (16:0) [c 09]. r_3747, no gene assigned.
- 1-acylglycerophosphocholine (16:1) [c 05] ⇌ 1-acylglycerophosphocholine (16:1) [c 09]. r_3748, no gene assigned.
- 1-acylglycerophosphocholine (18:0) [c 05] ⇌ 1-acylglycerophosphocholine (18:0) [c 09]. r_3749, no gene assigned.
- 1-acylglycerophosphocholine (18:1) [c 05] ⇌ 1-acylglycerophosphocholine (18:1) [c 09]. r_3750, no gene assigned.
- 1-acylglycerophosphoethanolamine (16:0) [c 05] ⇌ 1-acylglycerophosphoethanolamine (16:0) [c 09]. r_3751, no gene assigned.
- 1-acylglycerophosphoethanolamine (16:1) [c 05] ⇌ 1-acylglycerophosphoethanolamine (16:1) [c 09]. r_3752, no gene assigned.
- 1-acylglycerophosphoethanolamine (18:0) [c 05] ⇌ 1-acylglycerophosphoethanolamine (18:0) [c 09]. r_3753, no gene assigned.
- 1-acylglycerophosphoethanolamine (18:1) [c 05] ⇌ 1-acylglycerophosphoethanolamine (18:1) [c 09]. r_3754, no gene assigned.
- phosphatidate (1-16:0, 2-18:1) [c 09] ⇌ phosphatidate (1-16:0, 2-18:1) [c 05]. r_3755, no gene assigned.
- phosphatidate (1-16:0, 2-18:1) [c 05] ⇌ phosphatidate (1-16:0, 2-18:1) [c 10]. r_3763, no gene assigned.
- phosphatidate (1-16:0, 2-18:1) [c 05] ⇌ phosphatidate (1-16:0, 2-18:1) [Golgi membrane] [c 08]. r_3801, no gene assigned.
- phosphatidate (1-16:0, 2-18:1) [c 05] ⇌ phosphatidate (1-16:0, 2-18:1) [c 16]. r_3833, no gene assigned.
- phosphatidate (1-16:0, 2-18:1) [c 02] ⇌ phosphatidate (1-16:0, 2-18:1) [c 05]. r_3907, no gene assigned.
- phosphatidate (1-16:1, 2-18:1) [c 09] ⇌ phosphatidate (1-16:1, 2-18:1) [c 05]. r_3756, no gene assigned.
- phosphatidate (1-16:1, 2-18:1) [c 05] ⇌ phosphatidate (1-16:1, 2-18:1) [c 10]. r_3764, no gene assigned.
- phosphatidate (1-16:1, 2-18:1) [c 05] ⇌ phosphatidate (1-16:1, 2-18:1) [Golgi membrane] [c 08]. r_3802, no gene assigned.
- phosphatidate (1-16:1, 2-18:1) [c 05] ⇌ phosphatidate (1-16:1, 2-18:1) [c 16]. r_3834, no gene assigned.
- phosphatidate (1-16:1, 2-18:1) [c 02] ⇌ phosphatidate (1-16:1, 2-18:1) [c 05]. r_3908, no gene assigned.
- phosphatidate (1-18:0, 2-18:1) [c 09] ⇌ phosphatidate (1-18:0, 2-18:1) [c 05]. r_3757, no gene assigned.
- phosphatidate (1-18:0, 2-18:1) [c 05] ⇌ phosphatidate (1-18:0, 2-18:1) [Golgi membrane] [c 08]. r_3803, no gene assigned.
- phosphatidate (1-18:0, 2-18:1) [c 05] ⇌ phosphatidate (1-18:0, 2-18:1) [c 16]. r_3835, no gene assigned.
- phosphatidate (1-18:0, 2-18:1) [c 02] ⇌ phosphatidate (1-18:0, 2-18:1) [c 05]. r_3909, no gene assigned.
- phosphatidate (1-18:1, 2-18:1) [c 09] ⇌ phosphatidate (1-18:1, 2-18:1) [c 05]. r_3758, no gene assigned.
- phosphatidate (1-18:1, 2-18:1) [c 05] ⇌ phosphatidate (1-18:1, 2-18:1) [Golgi membrane] [c 08]. r_3804, no gene assigned.
- phosphatidate (1-18:1, 2-18:1) [c 05] ⇌ phosphatidate (1-18:1, 2-18:1) [c 16]. r_3836, no gene assigned.
- phosphatidate (1-18:1, 2-18:1) [c 02] ⇌ phosphatidate (1-18:1, 2-18:1) [c 05]. r_3910, no gene assigned.
- phosphatidyl-L-serine (1-16:0, 2-16:1) [c 05] ⇌ phosphatidyl-L-serine (1-16:0, 2-16:1) [c 10]. r_3765, no gene assigned.
- phosphatidyl-L-serine (1-16:1, 2-16:1) [c 05] ⇌ phosphatidyl-L-serine (1-16:1, 2-16:1) [c 10]. r_3766, no gene assigned.
- phosphatidyl-L-serine (1-18:0, 2-16:1) [c 05] ⇌ phosphatidyl-L-serine (1-18:0, 2-16:1) [c 10]. r_3767, no gene assigned.
- phosphatidyl-L-serine (1-18:1, 2-16:1) [c 05] ⇌ phosphatidyl-L-serine (1-18:1, 2-16:1) [c 10]. r_3768, no gene assigned.
- phosphatidyl-L-serine (1-16:0, 2-18:1) [c 05] ⇌ phosphatidyl-L-serine (1-16:0, 2-18:1) [c 10]. r_3769, no gene assigned.
- phosphatidyl-L-serine (1-16:1, 2-18:1) [c 05] ⇌ phosphatidyl-L-serine (1-16:1, 2-18:1) [c 10]. r_3770, no gene assigned.
- phosphatidyl-L-serine (1-18:0, 2-18:1) [c 05] ⇌ phosphatidyl-L-serine (1-18:0, 2-18:1) [c 10]. r_3771, no gene assigned.
- phosphatidyl-L-serine (1-18:1, 2-18:1) [c 05] ⇌ phosphatidyl-L-serine (1-18:1, 2-18:1) [c 10]. r_3772, no gene assigned.
- phosphatidylethanolamine (1-16:0, 2-16:1) [c 10] ⇌ phosphatidylethanolamine (1-16:0, 2-16:1) [c 05]. r_3773, no gene assigned.
- phosphatidylethanolamine (1-16:0, 2-16:1) [c 05] ⇌ phosphatidylethanolamine (1-16:0, 2-16:1) [c 09]. r_3739, no gene assigned.
- phosphatidylethanolamine (1-16:0, 2-16:1) [Golgi membrane] [c 08] ⇌ phosphatidylethanolamine (1-16:0, 2-16:1) [c 05]. r_3821, no gene assigned.
- phosphatidylethanolamine (1-16:0, 2-16:1) [c 16] ⇌ phosphatidylethanolamine (1-16:0, 2-16:1) [c 05]. r_3853, no gene assigned.
- phosphatidylethanolamine (1-16:0, 2-16:1) [c 05] ⇌ phosphatidylethanolamine (1-16:0, 2-16:1) [c 02]. r_3885, no gene assigned.
- phosphatidylethanolamine (1-16:1, 2-16:1) [c 10] ⇌ phosphatidylethanolamine (1-16:1, 2-16:1) [c 05]. r_3774, no gene assigned.
- phosphatidylethanolamine (1-16:1, 2-16:1) [c 05] ⇌ phosphatidylethanolamine (1-16:1, 2-16:1) [c 09]. r_3740, no gene assigned.
- phosphatidylethanolamine (1-16:1, 2-16:1) [Golgi membrane] [c 08] ⇌ phosphatidylethanolamine (1-16:1, 2-16:1) [c 05]. r_3822, no gene assigned.
- phosphatidylethanolamine (1-16:1, 2-16:1) [c 16] ⇌ phosphatidylethanolamine (1-16:1, 2-16:1) [c 05]. r_3854, no gene assigned.
- phosphatidylethanolamine (1-16:1, 2-16:1) [c 05] ⇌ phosphatidylethanolamine (1-16:1, 2-16:1) [c 02]. r_3886, no gene assigned.
- phosphatidylethanolamine (1-18:0, 2-16:1) [c 10] ⇌ phosphatidylethanolamine (1-18:0, 2-16:1) [c 05]. r_3775, no gene assigned.
- phosphatidylethanolamine (1-18:0, 2-16:1) [c 05] ⇌ phosphatidylethanolamine (1-18:0, 2-16:1) [c 09]. r_3741, no gene assigned.
- phosphatidylethanolamine (1-18:0, 2-16:1) [Golgi membrane] [c 08] ⇌ phosphatidylethanolamine (1-18:0, 2-16:1) [c 05]. r_3823, no gene assigned.
- phosphatidylethanolamine (1-18:0, 2-16:1) [c 16] ⇌ phosphatidylethanolamine (1-18:0, 2-16:1) [c 05]. r_3855, no gene assigned.
- phosphatidylethanolamine (1-18:0, 2-16:1) [c 05] ⇌ phosphatidylethanolamine (1-18:0, 2-16:1) [c 02]. r_3887, no gene assigned.
- phosphatidylethanolamine (1-18:1, 2-16:1) [c 10] ⇌ phosphatidylethanolamine (1-18:1, 2-16:1) [c 05]. r_3776, no gene assigned.
- phosphatidylethanolamine (1-18:1, 2-16:1) [c 05] ⇌ phosphatidylethanolamine (1-18:1, 2-16:1) [c 09]. r_3742, no gene assigned.
- phosphatidylethanolamine (1-18:1, 2-16:1) [Golgi membrane] [c 08] ⇌ phosphatidylethanolamine (1-18:1, 2-16:1) [c 05]. r_3824, no gene assigned.
- phosphatidylethanolamine (1-18:1, 2-16:1) [c 16] ⇌ phosphatidylethanolamine (1-18:1, 2-16:1) [c 05]. r_3856, no gene assigned.
- phosphatidylethanolamine (1-18:1, 2-16:1) [c 05] ⇌ phosphatidylethanolamine (1-18:1, 2-16:1) [c 02]. r_3888, no gene assigned.
- phosphatidylethanolamine (1-16:0, 2-18:1) [c 10] ⇌ phosphatidylethanolamine (1-16:0, 2-18:1) [c 05]. r_3777, no gene assigned.
- phosphatidylethanolamine (1-16:0, 2-18:1) [c 05] ⇌ phosphatidylethanolamine (1-16:0, 2-18:1) [c 09]. r_3743, no gene assigned.
- phosphatidylethanolamine (1-16:0, 2-18:1) [Golgi membrane] [c 08] ⇌ phosphatidylethanolamine (1-16:0, 2-18:1) [c 05]. r_3825, no gene assigned.
- phosphatidylethanolamine (1-16:0, 2-18:1) [c 16] ⇌ phosphatidylethanolamine (1-16:0, 2-18:1) [c 05]. r_3857, no gene assigned.
- phosphatidylethanolamine (1-16:0, 2-18:1) [c 05] ⇌ phosphatidylethanolamine (1-16:0, 2-18:1) [c 02]. r_3889, no gene assigned.
- phosphatidylethanolamine (1-16:1, 2-18:1) [c 10] ⇌ phosphatidylethanolamine (1-16:1, 2-18:1) [c 05]. r_3778, no gene assigned.
- phosphatidylethanolamine (1-16:1, 2-18:1) [c 05] ⇌ phosphatidylethanolamine (1-16:1, 2-18:1) [c 09]. r_3744, no gene assigned.
- phosphatidylethanolamine (1-16:1, 2-18:1) [Golgi membrane] [c 08] ⇌ phosphatidylethanolamine (1-16:1, 2-18:1) [c 05]. r_3826, no gene assigned.
- phosphatidylethanolamine (1-16:1, 2-18:1) [c 16] ⇌ phosphatidylethanolamine (1-16:1, 2-18:1) [c 05]. r_3858, no gene assigned.
- phosphatidylethanolamine (1-16:1, 2-18:1) [c 05] ⇌ phosphatidylethanolamine (1-16:1, 2-18:1) [c 02]. r_3890, no gene assigned.
- phosphatidylethanolamine (1-18:0, 2-18:1) [c 10] ⇌ phosphatidylethanolamine (1-18:0, 2-18:1) [c 05]. r_3779, no gene assigned.
- phosphatidylethanolamine (1-18:0, 2-18:1) [c 05] ⇌ phosphatidylethanolamine (1-18:0, 2-18:1) [c 09]. r_3745, no gene assigned.
- phosphatidylethanolamine (1-18:0, 2-18:1) [Golgi membrane] [c 08] ⇌ phosphatidylethanolamine (1-18:0, 2-18:1) [c 05]. r_3827, no gene assigned.
- phosphatidylethanolamine (1-18:0, 2-18:1) [c 16] ⇌ phosphatidylethanolamine (1-18:0, 2-18:1) [c 05]. r_3859, no gene assigned.
- phosphatidylethanolamine (1-18:0, 2-18:1) [c 05] ⇌ phosphatidylethanolamine (1-18:0, 2-18:1) [c 02]. r_3891, no gene assigned.
- phosphatidylethanolamine (1-18:1, 2-18:1) [c 10] ⇌ phosphatidylethanolamine (1-18:1, 2-18:1) [c 05]. r_3780, no gene assigned.
- phosphatidylethanolamine (1-18:1, 2-18:1) [c 05] ⇌ phosphatidylethanolamine (1-18:1, 2-18:1) [c 09]. r_3746, no gene assigned.
- phosphatidylethanolamine (1-18:1, 2-18:1) [Golgi membrane] [c 08] ⇌ phosphatidylethanolamine (1-18:1, 2-18:1) [c 05]. r_3828, no gene assigned.
- phosphatidylethanolamine (1-18:1, 2-18:1) [c 16] ⇌ phosphatidylethanolamine (1-18:1, 2-18:1) [c 05]. r_3860, no gene assigned.
- phosphatidylethanolamine (1-18:1, 2-18:1) [c 05] ⇌ phosphatidylethanolamine (1-18:1, 2-18:1) [c 02]. r_3892, no gene assigned.
- phosphatidylcholine (1-16:0, 2-16:1) [c 05] ⇌ phosphatidylcholine (1-16:0, 2-16:1) [c 10]. r_3781, no gene assigned.
- phosphatidylcholine (1-16:1, 2-16:1) [c 05] ⇌ phosphatidylcholine (1-16:1, 2-16:1) [c 10]. r_3782, no gene assigned.
- phosphatidylcholine (1-18:0, 2-16:1) [c 05] ⇌ phosphatidylcholine (1-18:0, 2-16:1) [c 10]. r_3783, no gene assigned.
- phosphatidylcholine (1-18:1, 2-16:1) [c 05] ⇌ phosphatidylcholine (1-18:1, 2-16:1) [c 10]. r_3784, no gene assigned.
- phosphatidylcholine (1-16:0, 2-18:1) [c 05] ⇌ phosphatidylcholine (1-16:0, 2-18:1) [c 10]. r_3785, no gene assigned.
- phosphatidylcholine (1-16:1, 2-18:1) [c 05] ⇌ phosphatidylcholine (1-16:1, 2-18:1) [c 10]. r_3786, no gene assigned.
- phosphatidylcholine (1-18:0, 2-18:1) [c 05] ⇌ phosphatidylcholine (1-18:0, 2-18:1) [c 10]. r_3787, no gene assigned.
- phosphatidylcholine (1-18:1, 2-18:1) [c 05] ⇌ phosphatidylcholine (1-18:1, 2-18:1) [c 10]. r_3788, no gene assigned.
- phosphatidyl-L-serine (1-16:0, 2-16:1) [c 05] ⇌ phosphatidyl-L-serine (1-16:0, 2-16:1) [Golgi membrane] [c 08]. r_3813, no gene assigned.
- phosphatidyl-L-serine (1-16:1, 2-16:1) [c 05] ⇌ phosphatidyl-L-serine (1-16:1, 2-16:1) [Golgi membrane] [c 08]. r_3814, no gene assigned.
- phosphatidyl-L-serine (1-18:0, 2-16:1) [c 05] ⇌ phosphatidyl-L-serine (1-18:0, 2-16:1) [Golgi membrane] [c 08]. r_3815, no gene assigned.
- phosphatidyl-L-serine (1-18:1, 2-16:1) [c 05] ⇌ phosphatidyl-L-serine (1-18:1, 2-16:1) [Golgi membrane] [c 08]. r_3816, no gene assigned.
- phosphatidyl-L-serine (1-16:0, 2-18:1) [c 05] ⇌ phosphatidyl-L-serine (1-16:0, 2-18:1) [Golgi membrane] [c 08]. r_3817, no gene assigned.
- phosphatidyl-L-serine (1-16:1, 2-18:1) [c 05] ⇌ phosphatidyl-L-serine (1-16:1, 2-18:1) [Golgi membrane] [c 08]. r_3818, no gene assigned.
- phosphatidyl-L-serine (1-18:0, 2-18:1) [c 05] ⇌ phosphatidyl-L-serine (1-18:0, 2-18:1) [Golgi membrane] [c 08]. r_3819, no gene assigned.
- phosphatidyl-L-serine (1-18:1, 2-18:1) [c 05] ⇌ phosphatidyl-L-serine (1-18:1, 2-18:1) [Golgi membrane] [c 08]. r_3820, no gene assigned.
- phosphatidyl-L-serine (1-16:0, 2-16:1) [c 05] ⇌ phosphatidyl-L-serine (1-16:0, 2-16:1) [c 16]. r_3845, no gene assigned.
- phosphatidyl-L-serine (1-16:1, 2-16:1) [c 05] ⇌ phosphatidyl-L-serine (1-16:1, 2-16:1) [c 16]. r_3846, no gene assigned.
- phosphatidyl-L-serine (1-18:0, 2-16:1) [c 05] ⇌ phosphatidyl-L-serine (1-18:0, 2-16:1) [c 16]. r_3847, no gene assigned.
- phosphatidyl-L-serine (1-18:1, 2-16:1) [c 05] ⇌ phosphatidyl-L-serine (1-18:1, 2-16:1) [c 16]. r_3848, no gene assigned.
- phosphatidyl-L-serine (1-16:0, 2-18:1) [c 05] ⇌ phosphatidyl-L-serine (1-16:0, 2-18:1) [c 16]. r_3849, no gene assigned.
- phosphatidyl-L-serine (1-16:1, 2-18:1) [c 05] ⇌ phosphatidyl-L-serine (1-16:1, 2-18:1) [c 16]. r_3850, no gene assigned.
- phosphatidyl-L-serine (1-18:0, 2-18:1) [c 05] ⇌ phosphatidyl-L-serine (1-18:0, 2-18:1) [c 16]. r_3851, no gene assigned.
- phosphatidyl-L-serine (1-18:1, 2-18:1) [c 05] ⇌ phosphatidyl-L-serine (1-18:1, 2-18:1) [c 16]. r_3852, no gene assigned.
- 1-phosphatidyl-1D-myo-inositol 3-phosphate (1-16:0, 2-16:1) [c 16] ⇌ 1-phosphatidyl-1D-myo-inositol 3-phosphate (1-16:0, 2-16:1) [c 05]. r_3861, no gene assigned.
- 1-phosphatidyl-1D-myo-inositol 3-phosphate (1-16:1, 2-16:1) [c 16] ⇌ 1-phosphatidyl-1D-myo-inositol 3-phosphate (1-16:1, 2-16:1) [c 05]. r_3862, no gene assigned.
- 1-phosphatidyl-1D-myo-inositol 3-phosphate (1-18:0, 2-16:1) [c 16] ⇌ 1-phosphatidyl-1D-myo-inositol 3-phosphate (1-18:0, 2-16:1) [c 05]. r_3863, no gene assigned.
- 1-phosphatidyl-1D-myo-inositol 3-phosphate (1-18:1, 2-16:1) [c 16] ⇌ 1-phosphatidyl-1D-myo-inositol 3-phosphate (1-18:1, 2-16:1) [c 05]. r_3864, no gene assigned.
- 1-phosphatidyl-1D-myo-inositol 3-phosphate (1-16:0, 2-18:1) [c 16] ⇌ 1-phosphatidyl-1D-myo-inositol 3-phosphate (1-16:0, 2-18:1) [c 05]. r_3865, no gene assigned.
- 1-phosphatidyl-1D-myo-inositol 3-phosphate (1-16:1, 2-18:1) [c 16] ⇌ 1-phosphatidyl-1D-myo-inositol 3-phosphate (1-16:1, 2-18:1) [c 05]. r_3866, no gene assigned.
- 1-phosphatidyl-1D-myo-inositol 3-phosphate (1-18:0, 2-18:1) [c 16] ⇌ 1-phosphatidyl-1D-myo-inositol 3-phosphate (1-18:0, 2-18:1) [c 05]. r_3867, no gene assigned.
- 1-phosphatidyl-1D-myo-inositol 3-phosphate (1-18:1, 2-18:1) [c 16] ⇌ 1-phosphatidyl-1D-myo-inositol 3-phosphate (1-18:1, 2-18:1) [c 05]. r_3868, no gene assigned.
- phosphatidylcholine (1-16:0, 2-16:1) [c 05] ⇌ phosphatidylcholine (1-16:0, 2-16:1) [c 02]. r_3877, no gene assigned.
- phosphatidylcholine (1-16:1, 2-16:1) [c 05] ⇌ phosphatidylcholine (1-16:1, 2-16:1) [c 02]. r_3878, no gene assigned.
- phosphatidylcholine (1-18:0, 2-16:1) [c 05] ⇌ phosphatidylcholine (1-18:0, 2-16:1) [c 02]. r_3879, no gene assigned.
- phosphatidylcholine (1-18:1, 2-16:1) [c 05] ⇌ phosphatidylcholine (1-18:1, 2-16:1) [c 02]. r_3880, no gene assigned.
- phosphatidylcholine (1-16:0, 2-18:1) [c 05] ⇌ phosphatidylcholine (1-16:0, 2-18:1) [c 02]. r_3881, no gene assigned.
- phosphatidylcholine (1-16:1, 2-18:1) [c 05] ⇌ phosphatidylcholine (1-16:1, 2-18:1) [c 02]. r_3882, no gene assigned.
- phosphatidylcholine (1-18:0, 2-18:1) [c 05] ⇌ phosphatidylcholine (1-18:0, 2-18:1) [c 02]. r_3883, no gene assigned.
- phosphatidylcholine (1-18:1, 2-18:1) [c 05] ⇌ phosphatidylcholine (1-18:1, 2-18:1) [c 02]. r_3884, no gene assigned.
- phosphatidyl-L-serine (1-16:0, 2-16:1) [c 05] ⇌ phosphatidyl-L-serine (1-16:0, 2-16:1) [c 02]. r_3893, no gene assigned.
- phosphatidyl-L-serine (1-16:1, 2-16:1) [c 05] ⇌ phosphatidyl-L-serine (1-16:1, 2-16:1) [c 02]. r_3894, no gene assigned.
- phosphatidyl-L-serine (1-18:0, 2-16:1) [c 05] ⇌ phosphatidyl-L-serine (1-18:0, 2-16:1) [c 02]. r_3895, no gene assigned.
- phosphatidyl-L-serine (1-18:1, 2-16:1) [c 05] ⇌ phosphatidyl-L-serine (1-18:1, 2-16:1) [c 02]. r_3896, no gene assigned.
- phosphatidyl-L-serine (1-16:0, 2-18:1) [c 05] ⇌ phosphatidyl-L-serine (1-16:0, 2-18:1) [c 02]. r_3897, no gene assigned.
- phosphatidyl-L-serine (1-16:1, 2-18:1) [c 05] ⇌ phosphatidyl-L-serine (1-16:1, 2-18:1) [c 02]. r_3898, no gene assigned.
- phosphatidyl-L-serine (1-18:0, 2-18:1) [c 05] ⇌ phosphatidyl-L-serine (1-18:0, 2-18:1) [c 02]. r_3899, no gene assigned.
- phosphatidyl-L-serine (1-18:1, 2-18:1) [c 05] ⇌ phosphatidyl-L-serine (1-18:1, 2-18:1) [c 02]. r_3900, no gene assigned.
- lignoceric acid [c 02] ⇌ lignoceric acid [c 05]. r_3901, no gene assigned.
- lignoceric acid [c 05] ⇌ lignoceric acid [c 09]. r_3683, no gene assigned.
- lignoceric acid [c 05] ⇌ lignoceric acid [c 04]. r_3937, no gene assigned.
- cerotic acid [c 02] ⇌ cerotic acid [c 05]. r_3902, no gene assigned.
- cerotic acid [c 05] ⇌ cerotic acid [c 09]. r_3684, no gene assigned.
- cerotic acid [c 05] ⇌ cerotic acid [c 04]. r_3938, no gene assigned.
- phosphatidate (1-16:0, 2-16:1) [c 02] ⇌ phosphatidate (1-16:0, 2-16:1) [c 05]. r_3903, no gene assigned.
- phosphatidate (1-16:0, 2-16:1) [c 05] ⇌ phosphatidate (1-16:0, 2-16:1) [c 10]. r_3759, no gene assigned.
- phosphatidate (1-16:0, 2-16:1) [c 05] ⇌ phosphatidate (1-16:0, 2-16:1) [Golgi membrane] [c 08]. r_3797, no gene assigned.
- phosphatidate (1-16:0, 2-16:1) [c 05] ⇌ phosphatidate (1-16:0, 2-16:1) [c 16]. r_3829, no gene assigned.
- phosphatidate (1-16:1, 2-16:1) [c 02] ⇌ phosphatidate (1-16:1, 2-16:1) [c 05]. r_3904, no gene assigned.
- phosphatidate (1-16:1, 2-16:1) [c 05] ⇌ phosphatidate (1-16:1, 2-16:1) [c 10]. r_3760, no gene assigned.
- phosphatidate (1-16:1, 2-16:1) [c 05] ⇌ phosphatidate (1-16:1, 2-16:1) [Golgi membrane] [c 08]. r_3798, no gene assigned.
- phosphatidate (1-16:1, 2-16:1) [c 05] ⇌ phosphatidate (1-16:1, 2-16:1) [c 16]. r_3830, no gene assigned.
- phosphatidate (1-18:0, 2-16:1) [c 02] ⇌ phosphatidate (1-18:0, 2-16:1) [c 05]. r_3905, no gene assigned.
- phosphatidate (1-18:0, 2-16:1) [c 05] ⇌ phosphatidate (1-18:0, 2-16:1) [c 10]. r_3761, no gene assigned.
- phosphatidate (1-18:0, 2-16:1) [c 05] ⇌ phosphatidate (1-18:0, 2-16:1) [Golgi membrane] [c 08]. r_3799, no gene assigned.
- phosphatidate (1-18:0, 2-16:1) [c 05] ⇌ phosphatidate (1-18:0, 2-16:1) [c 16]. r_3831, no gene assigned.
- phosphatidate (1-18:1, 2-16:1) [c 02] ⇌ phosphatidate (1-18:1, 2-16:1) [c 05]. r_3906, no gene assigned.
- phosphatidate (1-18:1, 2-16:1) [c 05] ⇌ phosphatidate (1-18:1, 2-16:1) [c 10]. r_3762, no gene assigned.
- phosphatidate (1-18:1, 2-16:1) [c 05] ⇌ phosphatidate (1-18:1, 2-16:1) [Golgi membrane] [c 08]. r_3800, no gene assigned.
- phosphatidate (1-18:1, 2-16:1) [c 05] ⇌ phosphatidate (1-18:1, 2-16:1) [c 16]. r_3832, no gene assigned.
- 1-phosphatidyl-1D-myo-inositol 4-phosphate (1-16:0, 2-16:1) [c 02] ⇌ 1-phosphatidyl-1D-myo-inositol 4-phosphate (1-16:0, 2-16:1) [c 05]. r_3911, no gene assigned.
- 1-phosphatidyl-1D-myo-inositol 4-phosphate (1-16:1, 2-16:1) [c 02] ⇌ 1-phosphatidyl-1D-myo-inositol 4-phosphate (1-16:1, 2-16:1) [c 05]. r_3912, no gene assigned.
- 1-phosphatidyl-1D-myo-inositol 4-phosphate (1-18:0, 2-16:1) [c 02] ⇌ 1-phosphatidyl-1D-myo-inositol 4-phosphate (1-18:0, 2-16:1) [c 05]. r_3913, no gene assigned.
- 1-phosphatidyl-1D-myo-inositol 4-phosphate (1-18:1, 2-16:1) [c 02] ⇌ 1-phosphatidyl-1D-myo-inositol 4-phosphate (1-18:1, 2-16:1) [c 05]. r_3914, no gene assigned.
- 1-phosphatidyl-1D-myo-inositol 4-phosphate (1-16:0, 2-18:1) [c 02] ⇌ 1-phosphatidyl-1D-myo-inositol 4-phosphate (1-16:0, 2-18:1) [c 05]. r_3915, no gene assigned.
- 1-phosphatidyl-1D-myo-inositol 4-phosphate (1-16:1, 2-18:1) [c 02] ⇌ 1-phosphatidyl-1D-myo-inositol 4-phosphate (1-16:1, 2-18:1) [c 05]. r_3916, no gene assigned.
- 1-phosphatidyl-1D-myo-inositol 4-phosphate (1-18:0, 2-18:1) [c 02] ⇌ 1-phosphatidyl-1D-myo-inositol 4-phosphate (1-18:0, 2-18:1) [c 05]. r_3917, no gene assigned.
- 1-phosphatidyl-1D-myo-inositol 4-phosphate (1-18:1, 2-18:1) [c 02] ⇌ 1-phosphatidyl-1D-myo-inositol 4-phosphate (1-18:1, 2-18:1) [c 05]. r_3918, no gene assigned.
- 1-phosphatidyl-1D-myo-inositol 4,5-bisphosphate (1-16:0, 2-16:1) [c 02] ⇌ 1-phosphatidyl-1D-myo-inositol 4,5-bisphosphate (1-16:0, 2-16:1) [c 05]. r_3919, no gene assigned.
- 1-phosphatidyl-1D-myo-inositol 4,5-bisphosphate (1-16:1, 2-16:1) [c 02] ⇌ 1-phosphatidyl-1D-myo-inositol 4,5-bisphosphate (1-16:1, 2-16:1) [c 05]. r_3920, no gene assigned.
- 1-phosphatidyl-1D-myo-inositol 4,5-bisphosphate (1-18:0, 2-16:1) [c 02] ⇌ 1-phosphatidyl-1D-myo-inositol 4,5-bisphosphate (1-18:0, 2-16:1) [c 05]. r_3921, no gene assigned.
- 1-phosphatidyl-1D-myo-inositol 4,5-bisphosphate (1-18:1, 2-16:1) [c 02] ⇌ 1-phosphatidyl-1D-myo-inositol 4,5-bisphosphate (1-18:1, 2-16:1) [c 05]. r_3922, no gene assigned.
- 1-phosphatidyl-1D-myo-inositol 4,5-bisphosphate (1-16:0, 2-18:1) [c 02] ⇌ 1-phosphatidyl-1D-myo-inositol 4,5-bisphosphate (1-16:0, 2-18:1) [c 05]. r_3923, no gene assigned.
- 1-phosphatidyl-1D-myo-inositol 4,5-bisphosphate (1-16:1, 2-18:1) [c 02] ⇌ 1-phosphatidyl-1D-myo-inositol 4,5-bisphosphate (1-16:1, 2-18:1) [c 05]. r_3924, no gene assigned.
- 1-phosphatidyl-1D-myo-inositol 4,5-bisphosphate (1-18:0, 2-18:1) [c 02] ⇌ 1-phosphatidyl-1D-myo-inositol 4,5-bisphosphate (1-18:0, 2-18:1) [c 05]. r_3925, no gene assigned.
- 1-phosphatidyl-1D-myo-inositol 4,5-bisphosphate (1-18:1, 2-18:1) [c 02] ⇌ 1-phosphatidyl-1D-myo-inositol 4,5-bisphosphate (1-18:1, 2-18:1) [c 05]. r_3926, no gene assigned.
- zymosteryl palmitoleate [c 05] ⇌ zymosteryl palmitoleate [c 02]. r_3927, no gene assigned.
- zymosteryl oleate [c 05] ⇌ zymosteryl oleate [c 02]. r_3928, no gene assigned.
- phosphate [c 04] → phosphate [c 05]. r_3940, no gene assigned.
- 1-phosphatidyl-1D-myo-inositol 3-phosphate (1-16:0, 2-16:1) [c 16] ⇌ 1-phosphatidyl-1D-myo-inositol 3-phosphate (1-16:0, 2-16:1) [Golgi membrane] [c 08]. r_3941, no gene assigned.
- 1-phosphatidyl-1D-myo-inositol 3-phosphate (1-16:1, 2-16:1) [c 16] ⇌ 1-phosphatidyl-1D-myo-inositol 3-phosphate (1-16:1, 2-16:1) [Golgi membrane] [c 08]. r_3942, no gene assigned.
- 1-phosphatidyl-1D-myo-inositol 3-phosphate (1-18:0, 2-16:1) [c 16] ⇌ 1-phosphatidyl-1D-myo-inositol 3-phosphate (1-18:0, 2-16:1) [Golgi membrane] [c 08]. r_3943, no gene assigned.
- 1-phosphatidyl-1D-myo-inositol 3-phosphate (1-18:1, 2-16:1) [c 16] ⇌ 1-phosphatidyl-1D-myo-inositol 3-phosphate (1-18:1, 2-16:1) [Golgi membrane] [c 08]. r_3944, no gene assigned.
- 1-phosphatidyl-1D-myo-inositol 3-phosphate (1-16:0, 2-18:1) [c 16] ⇌ 1-phosphatidyl-1D-myo-inositol 3-phosphate (1-16:0, 2-18:1) [Golgi membrane] [c 08]. r_3945, no gene assigned.
- 1-phosphatidyl-1D-myo-inositol 3-phosphate (1-16:1, 2-18:1) [c 16] ⇌ 1-phosphatidyl-1D-myo-inositol 3-phosphate (1-16:1, 2-18:1) [Golgi membrane] [c 08]. r_3946, no gene assigned.
- 1-phosphatidyl-1D-myo-inositol 3-phosphate (1-18:0, 2-18:1) [c 16] ⇌ 1-phosphatidyl-1D-myo-inositol 3-phosphate (1-18:0, 2-18:1) [Golgi membrane] [c 08]. r_3947, no gene assigned.
- 1-phosphatidyl-1D-myo-inositol 3-phosphate (1-18:1, 2-18:1) [c 16] ⇌ 1-phosphatidyl-1D-myo-inositol 3-phosphate (1-18:1, 2-18:1) [Golgi membrane] [c 08]. r_3948, no gene assigned.
- 1-phosphatidyl-1D-myo-inositol 3,5-bisphosphate (1-16:0, 2-16:1) [c 16] ⇌ 1-phosphatidyl-1D-myo-inositol 3,5-bisphosphate (1-16:0, 2-16:1) [c 02]. r_3949, no gene assigned.
- 1-phosphatidyl-1D-myo-inositol 3,5-bisphosphate (1-16:1, 2-16:1) [c 16] ⇌ 1-phosphatidyl-1D-myo-inositol 3,5-bisphosphate (1-16:1, 2-16:1) [c 02]. r_3950, no gene assigned.
- 1-phosphatidyl-1D-myo-inositol 3,5-bisphosphate (1-18:0, 2-16:1) [c 16] ⇌ 1-phosphatidyl-1D-myo-inositol 3,5-bisphosphate (1-18:0, 2-16:1) [c 02]. r_3951, no gene assigned.
- 1-phosphatidyl-1D-myo-inositol 3,5-bisphosphate (1-18:1, 2-16:1) [c 16] ⇌ 1-phosphatidyl-1D-myo-inositol 3,5-bisphosphate (1-18:1, 2-16:1) [c 02]. r_3952, no gene assigned.
- 1-phosphatidyl-1D-myo-inositol 3,5-bisphosphate (1-16:0, 2-18:1) [c 16] ⇌ 1-phosphatidyl-1D-myo-inositol 3,5-bisphosphate (1-16:0, 2-18:1) [c 02]. r_3953, no gene assigned.
- 1-phosphatidyl-1D-myo-inositol 3,5-bisphosphate (1-16:1, 2-18:1) [c 16] ⇌ 1-phosphatidyl-1D-myo-inositol 3,5-bisphosphate (1-16:1, 2-18:1) [c 02]. r_3954, no gene assigned.
- 1-phosphatidyl-1D-myo-inositol 3,5-bisphosphate (1-18:0, 2-18:1) [c 16] ⇌ 1-phosphatidyl-1D-myo-inositol 3,5-bisphosphate (1-18:0, 2-18:1) [c 02]. r_3955, no gene assigned.
- 1-phosphatidyl-1D-myo-inositol 3,5-bisphosphate (1-18:1, 2-18:1) [c 16] ⇌ 1-phosphatidyl-1D-myo-inositol 3,5-bisphosphate (1-18:1, 2-18:1) [c 02]. r_3956, no gene assigned.
- H+ [c 11] ⇌ H+ [c 10]. r_3957, no gene assigned.
- CMP [c 11] ⇌ CMP [c 10]. r_3959, no gene assigned.
- phosphate [c 11] ⇌ phosphate [c 10]. r_3961, no gene assigned.
- diphosphate [c 11] ⇌ diphosphate [c 10]. r_3962, no gene assigned.
- ergosterol ester [c 05] ⇌ ergosterol ester [c 03]. r_3973, no gene assigned.
- phosphatidyl-L-serine [c 05] ⇌ phosphatidyl-L-serine [c 03]. r_3987, no gene assigned.
- phosphatidylcholine [c 05] ⇌ phosphatidylcholine [c 03]. r_3996, no gene assigned.
- phosphatidylethanolamine [c 05] ⇌ phosphatidylethanolamine [c 03]. r_4005, no gene assigned.
- triglyceride [c 05] ⇌ triglyceride [c 03]. r_4038, no gene assigned.
- ATP [c 03] + H2O [c 03] → ADP [c 03] + phosphate [c 03] + H+ [c 06]. r_4046, no gene assigned.
- H2O [c 03] + spermidine [c 03] + ubiquinone-6 [c 11] → 4-aminobutanal [c 03] + trimethylenediamine [c 03] + ubiquinol-6 [c 11]. r_0331, encoded by DYS1 [YHR068W].
- 4-aminobutanal [c 03] ⇌ 4-aminobutanal [c 11]. r_1607, no gene assigned.
- putrescine [c 03] → putrescine [c 06]. r_1250, encoded by TPO5 [YKL174C].
- H+ [c 03] + putrescine [c 06] ⇌ H+ [c 06] + putrescine [c 03]. r_1251, encoded by TPO4 [YOR273C] or TPO1 [YLL028W].
- putrescine [c 03] + H+ [c 17] ⇌ H+ [c 03] + putrescine [c 17]. r_1252, encoded by TPO4 [YOR273C] or TPO1 [YLL028W].
- spermidine [c 03] → spermidine [c 06]. r_1259, encoded by TPO5 [YKL174C].
- H+ [c 03] + spermidine [c 06] ⇌ H+ [c 06] + spermidine [c 03]. r_1260, encoded by TPO4 [YOR273C] or AGP2 [YBR132C] or GAP1 [YKR039W] or DUR3 [YHL016C] or SAM3 [YPL274W] or TPO1 [YLL028W].
- spermidine [c 03] + H+ [c 17] ⇌ H+ [c 03] + spermidine [c 17]. r_1261, encoded by TPO4 [YOR273C] or TPO1 [YLL028W].